Path2Models BMID000000140897: D-Alanine metabolism
Organism: Staphylococcus aureus subsp. aureus USA300_FPR3757
4 reactions and 6 genes.
The model assigns no subsystems; reactions are grouped by the KEGG pathway of their KEGG reaction, so a group may be only a fragment of its pathway. Arrows are two-way because the pipeline did not curate directions.

reaction | equation | compartment | EC | gene rule | PMID
MNXR614_i: D-alanine:D-alanine ligase (ADP-forming) | H(+) + D-alanyl-D-alanine + ADP + phosphate <=> 2 D-alanine zwitterion + ATP | intracellular | 6.3.2.4 | SAUSA300_2039 | -
MNXR629_i: D-Alanine:2-oxoglutarate aminotransferase | pyruvate + D-glutamate <=> D-alanine zwitterion + 2-oxoglutarate | intracellular | 2.6.1.21 | SAUSA300_1696 | -
MNXR626_i: alanine racemase | D-alanine zwitterion <=> L-alanine zwitterion | intracellular | 5.1.1.1 | SAUSA300_1292 or SAUSA300_2027 | -
MNXR6700_i: D-Alanine:poly(ribitol phosphate) ligase (AMP-forming) | H(+) + diphosphate(3-) + AMP + O-D-alanyl-poly(ribitol phosphate) <=> D-alanine zwitterion + poly(ribitol phosphate) + ATP | intracellular | 6.1.1.13 | SAUSA300_0835 or SAUSA300_0837 | -

Genes: SAUSA300_2039, SAUSA300_1696, SAUSA300_1292, SAUSA300_2027, SAUSA300_0835, SAUSA300_0837